Path2Models BMID000000141519: Ether lipid metabolism
Organism: Escherichia coli O103:H2 (strain 12009 / EHEC)
4 reactions and 1 gene.
The model assigns no subsystems; reactions are grouped by the KEGG pathway of their KEGG reaction, so a group may be only a fragment of its pathway. Arrows are two-way because the pipeline did not curate directions.

1. Plasmanylcholine 2-acylhydrolase (MNXR47457_i), EC 3.1.1.4
   1-alkyl-sn-glycero-3-phosphocholine + fatty acid anion <=> 2-acyl-1-alkyl-sn-glycero-3-phosphocholine + H2O  (intracellular)
   Genes: ECO103_4342
   KEGG R07387

2. Acyl-CoA:1-alkyl-sn-glycero-3-phosphocholine O-acyltransferase (MNXR7814_i), EC 2.3.1.23, 2.3.1.63
   1-alkyl-sn-glycero-3-phosphocholine + acyl-CoA <=> CoA + 2-acyl-1-alkyl-sn-glycero-3-phosphocholine  (intracellular)
   Genes: ECO103_4342
   KEGG R03438

3. Plasmenylethanolamine 2-acylhydrolase (MNXR36416_i), EC 3.1.1.4
   1-(alk-1-enyl)-sn-glycero-3-phosphoethanolamine + fatty acid anion <=> 1-(alk-1-enyl)-2-acyl-sn-glycero-3-phosphoethanolamine + H2O  (intracellular)
   Genes: ECO103_4342
   KEGG R07379

4. Acyl-CoA:1-alkenylglycerophosphoethanolamine O-acyltransferase (MNXR26371_i), EC 2.3.1.121
   CoA + 1-(alk-1-enyl)-2-acyl-sn-glycero-3-phosphoethanolamine <=> acyl-CoA + 1-(alk-1-enyl)-sn-glycero-3-phosphoethanolamine  (intracellular)
   Genes: ECO103_4342
   KEGG R04413